Xylan Metabolism in an organism or community that the file does not name
Subsystem of AA3 (Toepfer-Lab/C7-maize-syncom), a genome-scale metabolic model of an organism or community that the file does not name. It holds 4 reactions and 2 genes.
The model file names no subsystems; reactions are grouped by the subsystem or pathway that their identifiers have in BiGG, VMH, KEGG or MetaCyc, so a group may be only a fragment of its pathway.

- H2O + Xylan (4 backbone units, 1 glcur side chain) ⇌ D-Glucuronate + Xylotetraose in the cytosol. Alpha-glucuronidase, de-branching xylan, no gene assigned. MetaNetX MNXR100232.
- 3 H2O + Xylotetraose ⇌ 4 D-Xylose in the cytosol. Exo-xylosidase, encoded by WP_079239189.1 or WP_202818777.1. MetaNetX MNXR105258.
- 2 H2O + Xylotriose ⇌ 3 D-Xylose in the cytosol. Exo-xylosidase, encoded by WP_079239189.1 or WP_202818777.1. MetaNetX MNXR105259.
- H2O + Xylobiose ⇌ 2 D-Xylose in the cytosol. Exo-xylosidase, encoded by WP_079239189.1 or WP_202818777.1. MetaNetX MNXR105260.

Genes: WP_079239189.1, WP_202818777.1